KBase model GCF_000144625.1: Pantothenate and CoA biosynthesis
Organism: [Clostridium] saccharolyticum WM1
11 reactions and 9 genes.
The model file names no subsystems; reactions are grouped by the subsystem or pathway that their identifiers have in BiGG, VMH, KEGG or MetaCyc, so a group may be only a fragment of its pathway.

1. ATP:pantothenate 4'-phosphotransferase, EC 2.7.1.33
   ATP + PAN <=> ADP + H+ + 4-phosphopantothenate  (cytosol)
   Genes: CLOSA_RS11845 or CLOSA_RS21500
   KEGG R03018

2. (R)-4'-Phosphopantothenate:L-cysteine ligase, EC 6.3.2.5
   CTP + L-Cysteine + 4-phosphopantothenate => PPi + CMP + 2 H+ + (R)-4'-Phosphopantothenoyl-L-cysteine  (cytosol)
   Genes: CLOSA_RS11840
   KEGG R04231

3. N-[(R)-4'-Phosphopantothenoyl]-L-cysteine carboxy-lyase, EC 4.1.1.36
   H+ + (R)-4'-Phosphopantothenoyl-L-cysteine => CO2 + Phosphopantetheine  (cytosol)
   Genes: CLOSA_RS11840
   KEGG R03269

4. ATP:pantetheine-4'-phosphate adenylyltransferase, EC 2.7.7.3
   ATP + Phosphopantetheine <=> PPi + Dephospho-CoA  (cytosol)
   Genes: CLOSA_RS09940
   KEGG R03035

5. ATP:dephospho-CoA 3'-phosphotransferase, EC 2.7.1.24
   ATP + Dephospho-CoA => ADP + CoA + H+  (cytosol)
   Genes: CLOSA_RS09530
   KEGG R00130

6. [Acyl-carrier-protein] 4'-pantetheine-phosphohydrolase, EC 3.1.4.14
   2 H+ + Phosphopantetheine + apo-ACP => H2O + ACP  (cytosol)
   KEGG R01623

7. (R)-4'-Phosphopantothenate:L-cysteine ligase, EC 6.3.2.5, 6.3.2.51
   ATP + L-Cysteine + 4-phosphopantothenate => PPi + AMP + 2 H+ + (R)-4'-Phosphopantothenoyl-L-cysteine  (cytosol)
   Genes: CLOSA_RS11840
   KEGG R04230

8. (R)-Pantoate:NADP+ 2-oxidoreductase, EC 1.1.1.169
   NADP + Pantoate <=> NADPH + H+ + 2-Dehydropantoate  (cytosol)
   Genes: CLOSA_RS11140 or CLOSA_RS15275
   KEGG R02472

9. 2,3-Dihydroxy-3-methylbutanoate:NADP+ oxidoreductase (isomerizing), EC 1.1.1.86
   NADPH + H+ + ALCTT <=> NADP + 2,3-Dihydroxy-isovalerate  (cytosol)
   Genes: CLOSA_RS11140
   KEGG R03051

10. 2,3-Dihydroxy-3-methylbutanoate hydro-lyase, EC 4.2.1.9
   2,3-Dihydroxy-isovalerate => H2O + 3-Methyl-2-oxobutanoate  (cytosol)
   Genes: CLOSA_RS18405 and CLOSA_RS16680
   KEGG R01209

11. 5,10-Methylenetetrahydrofolate:3-methyl-2-oxobutanoate hydroxymethyltransferase, EC 2.1.2.11
   H2O + 3-Methyl-2-oxobutanoate + 5-10-Methylenetetrahydrofolate => Tetrahydrofolate + 2-Dehydropantoate  (cytosol)
   KEGG R01226

Genes: CLOSA_RS11840, CLOSA_RS18405, CLOSA_RS16680, CLOSA_RS09530, CLOSA_RS09940, CLOSA_RS11845, CLOSA_RS21500, CLOSA_RS11140, CLOSA_RS15275